One subsystem of Pseudomonas_SEED_model (YongNie-PKU/GSMM-models), a genome-scale metabolic model of an organism or community that the file does not name: 19 reactions and 32 genes.
The model file names no subsystems; reactions are grouped by the subsystem or pathway that their identifiers have in BiGG, VMH, KEGG or MetaCyc, so a group may be only a fragment of its pathway.

reaction | equation | compartment | EC | gene rule | PMID
N,N-Dimethylformamide amidohydrolase | H2O + DMF ⇌ Formate + (CH3)2NH | cytosol_0 | 3.5.1.56 | ENSB:oQsmYgLLQVBeTth | -
Formate:NAD+ oxidoreductase | NAD + Formate → NADH + CO2 | cytosol_0 | 1.17.1.9, 1.2.1.2 | (ENSB:Ejj6MwP-c3PIZE1 or ENSB:tUEfOKJLftPXiYk) or ENSB:rY2-cRTIAdxp-Mo or (ENSB:LIHb6xe8tMCvDNa or ENSB:gmFea0QSI63G4b4) or ENSB:lzdsvPMxTfdVvWC | -
N-Formyl-L-methionylaminoacyl-tRNA amidohydrolase | H2O + N-Formyl-L-methionylaminoacyl-tRNA ⇌ Formate + H+ + L-Methionylaminoacyl-tRNA | cytosol_0 | 3.5.1.27 | ENSB:2RKYeS3jW30GGBk | -
Glycerate NAD plus oxidoreductase | NAD + Glycerate ⇌ NADH + H+ + Tartronate semialdehyde | cytosol_0 | 1.1.1.60 | (ENSB:txzSJ8kCgZjaUXz or ENSB:TAXzMz_Pf3lMMTi) or (ENSB:TAXzMz_Pf3lMMTi or ENSB:txzSJ8kCgZjaUXz) | -
hydroxypyruvate aldose ketose isomerase | Hydroxypyruvate ⇌ Tartronate semialdehyde | cytosol_0 | 5.3.1.22 | ENSB:gDiOm8Zdq0JTK42 or ENSB:CTOTebFuZma3GC6 | -
Glycerate NADP plus oxidoreductase | NADP + Glycerate ⇌ NADPH + H+ + Tartronate semialdehyde | cytosol_0 | 1.1.1.60 | (ENSB:TAXzMz_Pf3lMMTi or ENSB:txzSJ8kCgZjaUXz) or (ENSB:TAXzMz_Pf3lMMTi or ENSB:txzSJ8kCgZjaUXz) | -
isocitrate glyoxylate lyase succinate forming | Isocitrate ⇌ Succinate + Glyoxalate | cytosol_0 | 4.1.3.1 | ENSB:JiLgiklmfPMQGPA | -
Glycolate:NADP+ oxidoreductase | NADP + Glycolate ⇌ NADPH + Glyoxalate + H+ | cytosol_0 | 1.1.1.26, 1.1.1.79 | ENSB:jcRpFMf0K2f78ie and ENSB:jcRpFMf0K2f78ie | -
Glycolate:NAD+ oxidoreductase | NAD + Glycolate ⇌ NADH + Glyoxalate + H+ | cytosol_0 | 1.1.1.26, 1.1.1.29, 1.1.99.14 | (ENSB:jcRpFMf0K2f78ie and ENSB:jcRpFMf0K2f78ie) or ENSB:jcRpFMf0K2f78ie or ENSB:mH2S-pO9qUFdPkj | -
glyoxylate carboxy lyase dimerizing tartronate semialdehyde forming | 2 Glyoxalate + H+ → CO2 + Tartronate semialdehyde | cytosol_0 | 4.1.1.47 | ENSB:3n4QgRjMcynbL7K or ENSB:-V7_qyBnBBJEZVY | -
4 hydroxy 2 oxoglutarate glyoxylate lyase pyruvate forming | 4-Hydroxy-2-oxoglutarate ⇌ Pyruvate + Glyoxalate | cytosol_0 | 4.1.3.16, 4.1.3.42 | (ENSB:ZFHbMXiIQrZSR5o and ENSB:ZFHbMXiIQrZSR5o) or ENSB:ZFHbMXiIQrZSR5o | -
rxn03440 | L-erythro-3-Methylmalyl-CoA ⇌ H2O + Mesaconyl-CoA | cytosol_0 | 4.2.1.148 | ENSB:QgceENKjafeNI6B or ENSB:teMZCOLEpWIQ5A- or ENSB:vdUQzJLtu7a5jW6 | -
Oxalate:CoA ligase (AMP-forming) | ATP + CoA + Oxalate ⇌ PPi + AMP + Oxalyl-CoA | cytosol_0 | 6.2.1.8 | ENSB:KtkLv6OsInFkjtS | -
10-Formyltetrahydrofolate amidohydrolase | H2O + 10-Formyltetrahydrofolate → Formate + H+ + Tetrahydrofolate | cytosol_0 | 3.5.1.10 | ENSB:1YK2BvoZzGJ6R2l or ENSB:hRLESntLGTqROwZ | -
glycine synthase | NAD + Glycine + Tetrahydrofolate ⇌ NADH + CO2 + NH3 + 5-10-Methylenetetrahydrofolate | cytosol_0 | 1.4.4.2, 1.8.1.4, 2.1.2.10 | ENSB:8SG-eKU0hOQ0VTI | -
L-Glutamate:ferredoxin oxidoreductase (transaminating) | 2 L-Glutamate + 2 Oxidizedferredoxin ⇌ 2-Oxoglutarate + L-Glutamine + 2 H+ + 2 Reducedferredoxin | cytosol_0 | 1.4.7.1 | ENSB:KHNXk_LiXG0OrEm or ENSB:sA_u2s7KcL7NDNU | -
2-Phosphoglycolate phosphohydrolase | H2O + 2-Phosphoglycolate → Phosphate + Glycolate | cytosol_0 | 3.1.3.18 | ENSB:ozNcdkzi2ae3lhP or ENSB:TNsuB56qftiEMLO | -
Glycolate oxygen 2 oxidoreductase | O2 + Glycolate → H2O2 + Glyoxalate | cytosol_0 | 1.1.3.15 | ENSB:7KbEyreziWFICLY and unknown gene | -
hydroxypyruvate carboxy lyase glycolaldehyde forming | H+ + Hydroxypyruvate ⇌ CO2 + Glycolaldehyde | cytosol_0 | 4.1.1.40 | ENSB:TMIpOyCA72V22EF or ENSB:9wGtIGVDiBBZdf4 | -

Genes: ENSB:oQsmYgLLQVBeTth, ENSB:txzSJ8kCgZjaUXz, ENSB:TAXzMz_Pf3lMMTi, ENSB:JiLgiklmfPMQGPA, ENSB:QgceENKjafeNI6B, ENSB:teMZCOLEpWIQ5A-, ENSB:vdUQzJLtu7a5jW6, ENSB:jcRpFMf0K2f78ie, ENSB:gDiOm8Zdq0JTK42, ENSB:CTOTebFuZma3GC6, ENSB:mH2S-pO9qUFdPkj, ENSB:KtkLv6OsInFkjtS, ENSB:8SG-eKU0hOQ0VTI, ENSB:3n4QgRjMcynbL7K, ENSB:-V7_qyBnBBJEZVY, ENSB:7KbEyreziWFICLY, ENSB:ZFHbMXiIQrZSR5o, ENSB:1YK2BvoZzGJ6R2l, ENSB:hRLESntLGTqROwZ, ENSB:KHNXk_LiXG0OrEm, ENSB:sA_u2s7KcL7NDNU, ENSB:Ejj6MwP-c3PIZE1, ENSB:tUEfOKJLftPXiYk, ENSB:rY2-cRTIAdxp-Mo, ENSB:LIHb6xe8tMCvDNa, ENSB:gmFea0QSI63G4b4, ENSB:lzdsvPMxTfdVvWC, ENSB:ozNcdkzi2ae3lhP, ENSB:TNsuB56qftiEMLO, ENSB:2RKYeS3jW30GGBk, ENSB:TMIpOyCA72V22EF, ENSB:9wGtIGVDiBBZdf4

Subsystem: Glyoxylate and dicarboxylate metabolism